Pentose and glucuronate interconversions in Streptococcus pneumoniae MNZ14
Subsystem of AGORA2 Streptococcus pneumoniae MNZ14, a genome-scale metabolic model of Streptococcus pneumoniae MNZ14, version 2.01. It holds 5 reactions and 3 genes.

- L-arabinitol + NADP+ ⇌ L-arabinose + H+ + NADPH in the cytosol. L-arabinitol:NADP oxidoreductase (EC 1.1.1.21), encoded by SP4UMMC_RS0104800.
- L-arabinose ⇌ L-Ribulose in the cytosol. L-arabinose isomerase (EC 5.3.1.4), no gene assigned.
- L-Ribulose 5-phosphate ⇌ L-Xylulose 5-phosphate in the cytosol. L-ribulose-5-phosphate 3-epimerase (EC 5.1.3.22, 5.-.-.-), encoded by 1315308.3.25_38.peg.
- L-Ribulose 5-phosphate ⇌ D-xylulose 5-phosphate(2-) in the cytosol. L-ribulose-phosphate 4-epimerase (EC 5.1.3.4), encoded by SP4UMMC_RS0109940.
- aldehydo-D-xylose ⇌ D-xylulose in the cytosol. xylose isomerase (EC 5.3.1.5), no gene assigned.

Genes: SP4UMMC_RS0104800, 1315308.3.25_38.peg, SP4UMMC_RS0109940